Histidine Metabolism in Homo sapiens
Subsystem of Recon1 (opencobra/cobratoolbox), a genome-scale metabolic model of Homo sapiens. It holds 11 reactions and 22 genes.

1. Imidazole acetaldeyde dehydrogenase (mito), EC 1.2.1.3
   water + Nicotinamide adenine dinucleotide + imidazole-4-acetaldehyde → 2 proton + Nicotinamide adenine dinucleotide - reduced + Imidazole-4-acetate  (mitochondrion)
   Genes: (ALDH1B1) or (ALDH4A1) or (ALDH2) or (ALDH4A1)

2. HISD
   L-histidine → ammonium + trans-urocanate  (cytosol)
   Genes: HAL

3. Urocanase, EC 4.2.1.49
   water + trans-urocanate → 4-Imidazolone-5-propanoate  (cytosol)
   Genes: UROC1

4. Imidazolonepropionase, EC 3.5.2, 3.5.2.7
   water + 4-Imidazolone-5-propanoate → proton + N-formimidoyl-L-glutamate(2-)  (cytosol)

5. Formimidoyltransferase cyclodeaminase, EC 2.1.2.5, 4.3.1.4
   proton + 5,6,7,8-Tetrahydrofolate + N-formimidoyl-L-glutamate(2-) → L-glutamate(1-) + 5-Formiminotetrahydrofolate  (cytosol)
   Genes: (FTCD) or (FTCD)

6. Histidine decarboxylase, EC 4.1.1.22, 4.1.1.28
   proton + L-histidine → carbon dioxide + Histamine  (cytosol)
   Genes: (DDC) or (HDC)

7. HISTASE, EC 1.4.3.22, 1.4.3.6
   water + dioxygen + Histamine → hydrogen peroxide + ammonium + imidazole-4-acetaldehyde  (cytosol)
   Genes: (AOC1) or (AOC2) or (AOC2)

8. Imidazole acetaldeyde dehydrogenase, EC 1.2.1.3
   water + Nicotinamide adenine dinucleotide + imidazole-4-acetaldehyde → 2 proton + Nicotinamide adenine dinucleotide - reduced + Imidazole-4-acetate  (cytosol)
   Genes: (ALDH1A1) or (ALDH1A2) or (ALDH3A2) or (ALDH1A2) or (ALDH9A1) or (ALDH7A1) or (ALDH1A2)

9. S-Adenosyl-L-methionine:histamine N-tele-methyltransferase, EC 2.1.1.8
   S-adenosyl-L-methionine + Histamine → proton + S-adenosyl-L-homocysteine + N-Methylhistamine  (cytosol)
   Genes: HNMT

10. N-Methylhistamine:oxygen oxidoreductase (deaminating)
   water + dioxygen + N-Methylhistamine → hydrogen peroxide + ammonium + 1-methylimidazole-4-acetaldehyde  (cytosol)
   Genes: AOC2 or AOC2 or AOC3 or AOC1

11. 3-Methylimidazole acetaldehyde:NAD+ oxidoreductase
   water + Nicotinamide adenine dinucleotide + 1-methylimidazole-4-acetaldehyde → 2 proton + Nicotinamide adenine dinucleotide - reduced + 3-Methylimidazoleacetic acid  (cytosol)
   Genes: (ALDH3A1) or (ALDH3B1) or (MAOB) or (ALDH3B2) or (ALDH1A3)

Genes: ALDH3A1, ALDH3B1, MAOB, ALDH3B2, ALDH1A3, ALDH1B1, ALDH4A1, ALDH2, ALDH1A1, ALDH1A2, ALDH3A2, ALDH9A1, ALDH7A1, AOC1, AOC2, AOC3, UROC1, FTCD, HAL, DDC, HDC, HNMT